Reactions with no subsystem in an organism or community that the file does not name
Subsystem of Eramosum.tcds.top3.gramPosN.cim8.manual (NoraBeier/cAAMsGEMs_of_SIHUMIx), a genome-scale metabolic model of an organism or community that the file does not name. It holds 10 reactions and 6 genes.

reaction | equation | compartment | EC | gene rule | PMID
Alcohol dehydrogenase  forward rxn  ethanol   acetaldehyde | Ethanol + Pyrroloquinoline-quinone → Acetaldehyde + Reduced pyrroloquinoline-quinone | periplasm | - | - | -
Flavodoxin reductase (NADPH) | Flavodoxin (oxidized) - obsolete + H+ + NADPH → Flavodoxin (reduced) - obsolete + NADP+ | cytosol | 1.19.1.1 | - | -
Glutamine synthetase | ATP + L-Glutamate + Ammonia → ADP + L-Glutamine + Phosphate | cytosol | - | lcl_CP036346_1_prot_QMW73488_1_362 | -
Biomass reaction | 0.000223 10-Formyltetrahydrofolate + 0.513689 L-Alanine + 0.000223 S-Adenosyl-L-methionine + 0.295792 L-Arginine + 0.241055 L-Asparagine + 0.241055 L-Aspartate + 54.1248 ATP + 0.005205 Calcium + 0.005205 Chloride + 0.000576 CoA + 0.0001 Co2+ + 0.133508 CTP + 0.000709 Copper + 0.09158 L-Cysteine + 0.026166 DATP + 0.027017 DCTP + 0.027017 DGTP + 0.026166 DTTP + 0.000223 FAD + 0.006715 Fe2+ + 0.007808 Iron (Fe3+) + 0.26316 L-Glutamine + 0.26316 L-Glutamate + 0.612638 Glycine + 0.001 Glycerol teichoic acid n45 unlinked unsubstituted + 0.001 Glycerol teichoic acid n45 unlinked D ala substituted + 0.001 Glycerol teichoic acid n45 unlinked glucose substituted + 0.215096 GTP + 48.6015 H2O + 0.094738 L-Histidine + 0.290529 L-Isoleucine + 0.195193 Potassium + 0.450531 L-Leucine + 5e-05 Lipoteichoic acid n24 linked glucose substituted + 5e-05 Lipoteichoic acid n24 linked N acetyl D glucosamine + 5e-05 Lipoteichoic acid n24 linked D alanine substituted + 5e-05 Lipoteichoic acid n24 linked unsubstituted + 0.343161 L-Lysine + 0.153686 L-Methionine + 0.008675 Magnesium + 0.000223 5,10-Methylenetetrahydrofolate + 0.000691 Manganese + 0.0001 Menaquinol 8 + 0.001831 NAD+ + 0.000447 NADP+ + 0.01 Peptidoglycan subunit of Bacillus subtilis + 0.185265 L-Phenylalanine + 0.221055 L-Proline + 0.000223 Pyridoxal 5'-phosphate + 0.000223 Riboflavin + 0.215792 L-Serine + 0.004338 Sulfate + 0.000223 5,6,7,8-Tetrahydrofolate + 0.000223 Thiamine diphosphate + 0.253687 L-Threonine + 0.056843 L-Tryptophan + 0.137896 L-Tyrosine + 0.144104 UTP + 0.423162 L-Valine + 0.000341 Zinc → 53.95 ADP + 53.95 H+ + 53.9457 Phosphate + 0.773903 Diphosphate + 0.000223 FMN | cytosol | - | - | -
Hydroxymethylbilane synthase | H2O + 4 Porphobilinogen → 4 H+ + Hydroxymethylbilane + 4 Ammonia | cytosol | - | - | -
MTAM_1 | 5-Formyltetrahydrofolate + H+ ⇌ H2O + 5,10-Methenyltetrahydrofolate | cytosol | - | - | -
NADH peroxidase | Hydrogen peroxide + H+ + NADH → 2 H2O + NAD+ | cytosol | 1.11.1.1 | lcl_CP036346_1_prot_QMW74103_1_1008 or lcl_CP036346_1_prot_QMW75229_1_2175 | -
Ferredoxin-Nitrite Reductase | 6 Reduced ferredoxin + 13 H+ + Nitrite → 6 Oxidized ferredoxin + 2 H2O + Ammonia + 3 Hydrogen | cytosol | - | - | -
NADH oxidase | H+ + NADH + O2 → Hydrogen peroxide + NAD+ | cytosol | 1.6.3.1, 1.6.3.3 | lcl_CP036346_1_prot_QMW73770_1_652 or lcl_CP036346_1_prot_QMW75229_1_2175 or (lcl_CP036346_1_prot_QMW75232_1_2178 and lcl_CP036346_1_prot_QMW75233_1_2179) | -
Thiazole phosphate synthesis | S-Adenosyl-L-methionine + ATP + L-Cysteine + 1-deoxy-D-xylulose 5-phosphate + NADPH + L-Tyrosine → 4-Methyl-5-(2-phosphoethyl)-thiazole + L-Alanine + AMP + CO2 + 4-Cresol + 5'-Deoxyadenosine + 2 H2O + H+ + L-Methionine + NADP+ + Diphosphate | cytosol | - | - | -

Genes: lcl_CP036346_1_prot_QMW73488_1_362, lcl_CP036346_1_prot_QMW74103_1_1008, lcl_CP036346_1_prot_QMW75229_1_2175, lcl_CP036346_1_prot_QMW73770_1_652, lcl_CP036346_1_prot_QMW75232_1_2178, lcl_CP036346_1_prot_QMW75233_1_2179